Metabolic pathways - Rhizobium oryzihabitans (part 1 of 8)
KEGG pathway roy01100
Organism: Rhizobium oryzihabitans (Prokaryotes > Bacteria > Alphaproteobacteria > Rhizobium)
Genes are placed on KEGG's reference pathway by orthology. The organism may not use every step.
Class: Pathway map

Fatty acid biosynthesis, elongation (module M00083, complete in this genome):
(1) Acetyl-[acyl-carrier protein] + Malonyl-[acyl-carrier protein] <=> Acetoacetyl-[acp]. Acetyl-[acyl-carrier protein] + Malonyl-[acyl-carrier protein] <=> Acetoacetyl-[acp] + CO2 + Acyl-carrier protein (R04355, EC 2.3.1.179, 2.3.1.41). Catalysed by 3-oxoacyl-[acyl-carrier-protein] synthase I: fabB (G3A56_10750); 3-oxoacyl-[acyl-carrier-protein] synthase II: G3A56_03145, G3A56_03150, fabF (G3A56_05345).
(2) Acetoacetyl-[acp] <=> (3R)-3-Hydroxybutanoyl-[acyl-carrier protein]. (3R)-3-Hydroxybutanoyl-[acyl-carrier protein] + NADP+ <=> Acetoacetyl-[acp] + NADPH + H+ (R04533, EC 1.1.1.100). Catalysed by 3-oxoacyl-[acyl-carrier protein] reductase: fabG (G3A56_05355), G3A56_05860, G3A56_22030.
(3) (3R)-3-Hydroxybutanoyl-[acyl-carrier protein] <=> But-2-enoyl-[acyl-carrier protein]. (3R)-3-Hydroxybutanoyl-[acyl-carrier protein] <=> But-2-enoyl-[acyl-carrier protein] + H2O (R04428, EC 4.2.1.59). Catalysed by 3-hydroxyacyl-[acyl-carrier protein] dehydratase / trans-2-decenoyl-[acyl-carrier protein] isomerase: fabA (G3A56_10745); 3-hydroxyacyl-[acyl-carrier-protein] dehydratase: G3A56_03140, fabZ (G3A56_04000).
(4) But-2-enoyl-[acyl-carrier protein] <=> Butyryl-[acp]. Butyryl-[acp] + NAD+ <=> But-2-enoyl-[acyl-carrier protein] + NADH + H+ (R04429, EC 1.3.1.9). Catalysed by enoyl-[acyl-carrier protein] reductase I: fabI (G3A56_07035), fabI (G3A56_10755). Alternatively: Butyryl-[acp] + NADP+ <=> But-2-enoyl-[acyl-carrier protein] + NADPH + H+ (R04430, EC 1.3.1.10). Catalysed by enoyl-[acyl-carrier protein] reductase I: fabI.
(5) Butyryl-[acp] + Malonyl-[acyl-carrier protein] <=> 3-Oxohexanoyl-[acp]. Butyryl-[acp] + Malonyl-[acyl-carrier protein] <=> 3-Oxohexanoyl-[acp] + CO2 + Acyl-carrier protein (R04952, EC 2.3.1.179, 2.3.1.41). Catalysed by 3-oxoacyl-[acyl-carrier-protein] synthase I: fabB; 3-oxoacyl-[acyl-carrier-protein] synthase II: G3A56_03145, G3A56_03150, fabF.
(6) 3-Oxohexanoyl-[acp] <=> (3R)-3-Hydroxyhexanoyl-[acyl-carrier protein]. (3R)-3-Hydroxyhexanoyl-[acyl-carrier protein] + NADP+ <=> 3-Oxohexanoyl-[acp] + NADPH + H+ (R04953, EC 1.1.1.100). Catalysed by 3-oxoacyl-[acyl-carrier protein] reductase: fabG, G3A56_05860, G3A56_22030.
(7) (3R)-3-Hydroxyhexanoyl-[acyl-carrier protein] <=> trans-Hex-2-enoyl-[acp]. (3R)-3-Hydroxyhexanoyl-[acyl-carrier protein] <=> trans-Hex-2-enoyl-[acp] + H2O (R04954, EC 4.2.1.59). Catalysed by 3-hydroxyacyl-[acyl-carrier protein] dehydratase / trans-2-decenoyl-[acyl-carrier protein] isomerase: fabA; 3-hydroxyacyl-[acyl-carrier-protein] dehydratase: G3A56_03140, fabZ.
(8) trans-Hex-2-enoyl-[acp] <=> Hexanoyl-[acp]. Hexanoyl-[acp] + NAD+ <=> trans-Hex-2-enoyl-[acp] + NADH + H+ (R04955, EC 1.3.1.9). Catalysed by enoyl-[acyl-carrier protein] reductase I: fabI. Alternatively: Hexanoyl-[acp] + NADP+ <=> trans-Hex-2-enoyl-[acp] + NADPH + H+ (R04956, EC 1.3.1.10). Catalysed by enoyl-[acyl-carrier protein] reductase I: fabI.
(9) Hexanoyl-[acp] + Malonyl-[acyl-carrier protein] <=> 3-Oxooctanoyl-[acp]. Hexanoyl-[acp] + Malonyl-[acyl-carrier protein] <=> 3-Oxooctanoyl-[acp] + CO2 + Acyl-carrier protein (R04957, EC 2.3.1.179, 2.3.1.41). Catalysed by 3-oxoacyl-[acyl-carrier-protein] synthase I: fabB; 3-oxoacyl-[acyl-carrier-protein] synthase II: G3A56_03145, G3A56_03150, fabF.
(10) 3-Oxooctanoyl-[acp] <=> (3R)-3-Hydroxyoctanoyl-[acyl-carrier protein]. (3R)-3-Hydroxyoctanoyl-[acyl-carrier protein] + NADP+ <=> 3-Oxooctanoyl-[acp] + NADPH + H+ (R04536, EC 1.1.1.100). Catalysed by 3-oxoacyl-[acyl-carrier protein] reductase: fabG, G3A56_05860, G3A56_22030.
(11) (3R)-3-Hydroxyoctanoyl-[acyl-carrier protein] <=> trans-Oct-2-enoyl-[acp]. (3R)-3-Hydroxyoctanoyl-[acyl-carrier protein] <=> trans-Oct-2-enoyl-[acp] + H2O (R04537, EC 4.2.1.59). Catalysed by 3-hydroxyacyl-[acyl-carrier protein] dehydratase / trans-2-decenoyl-[acyl-carrier protein] isomerase: fabA; 3-hydroxyacyl-[acyl-carrier-protein] dehydratase: G3A56_03140, fabZ.
(12) trans-Oct-2-enoyl-[acp] <=> Octanoyl-[acp]. Octanoyl-[acp] + NAD+ <=> trans-Oct-2-enoyl-[acp] + NADH + H+ (R04958, EC 1.3.1.9). Catalysed by enoyl-[acyl-carrier protein] reductase I: fabI. Alternatively: Octanoyl-[acp] + NADP+ <=> trans-Oct-2-enoyl-[acp] + NADPH + H+ (R04959, EC 1.3.1.10). Catalysed by enoyl-[acyl-carrier protein] reductase I: fabI.
(13) Octanoyl-[acp] + Malonyl-[acyl-carrier protein] <=> 3-Oxodecanoyl-[acp]. Octanoyl-[acp] + Malonyl-[acyl-carrier protein] <=> 3-Oxodecanoyl-[acp] + CO2 + Acyl-carrier protein (R04960, EC 2.3.1.179, 2.3.1.41). Catalysed by 3-oxoacyl-[acyl-carrier-protein] synthase I: fabB; 3-oxoacyl-[acyl-carrier-protein] synthase II: G3A56_03145, G3A56_03150, fabF.
(14) 3-Oxodecanoyl-[acp] <=> (3R)-3-Hydroxydecanoyl-[acyl-carrier protein]. (3R)-3-Hydroxydecanoyl-[acyl-carrier protein] + NADP+ <=> 3-Oxodecanoyl-[acp] + NADPH (R04534, EC 1.1.1.100). Catalysed by 3-oxoacyl-[acyl-carrier protein] reductase: fabG, G3A56_05860, G3A56_22030.
(15) (3R)-3-Hydroxydecanoyl-[acyl-carrier protein] <=> trans-Dec-2-enoyl-[acp]. (3R)-3-Hydroxydecanoyl-[acyl-carrier protein] <=> trans-Dec-2-enoyl-[acp] + H2O (R04535, EC 4.2.1.59). Catalysed by 3-hydroxyacyl-[acyl-carrier protein] dehydratase / trans-2-decenoyl-[acyl-carrier protein] isomerase: fabA; 3-hydroxyacyl-[acyl-carrier-protein] dehydratase: G3A56_03140, fabZ.
(16) trans-Dec-2-enoyl-[acp] <=> Decanoyl-[acp]. Decanoyl-[acp] + NAD+ <=> trans-Dec-2-enoyl-[acp] + NADH + H+ (R04961, EC 1.3.1.9). Catalysed by enoyl-[acyl-carrier protein] reductase I: fabI. Alternatively: Decanoyl-[acp] + NADP+ <=> trans-Dec-2-enoyl-[acp] + NADPH + H+ (R04962, EC 1.3.1.10). Catalysed by enoyl-[acyl-carrier protein] reductase I: fabI.
(17) Decanoyl-[acp] + Malonyl-[acyl-carrier protein] <=> 3-Oxododecanoyl-[acp]. Decanoyl-[acp] + Malonyl-[acyl-carrier protein] <=> 3-Oxododecanoyl-[acp] + CO2 + Acyl-carrier protein (R04963, EC 2.3.1.179, 2.3.1.41). Catalysed by 3-oxoacyl-[acyl-carrier-protein] synthase I: fabB; 3-oxoacyl-[acyl-carrier-protein] synthase II: G3A56_03145, G3A56_03150, fabF.
(18) 3-Oxododecanoyl-[acp] <=> (3R)-3-Hydroxydodecanoyl-[acyl-carrier protein]. (3R)-3-Hydroxydodecanoyl-[acyl-carrier protein] + NADP+ <=> 3-Oxododecanoyl-[acp] + NADPH + H+ (R04964, EC 1.1.1.100). Catalysed by 3-oxoacyl-[acyl-carrier protein] reductase: fabG, G3A56_05860, G3A56_22030.
(19) (3R)-3-Hydroxydodecanoyl-[acyl-carrier protein] <=> trans-Dodec-2-enoyl-[acp]. (3R)-3-Hydroxydodecanoyl-[acyl-carrier protein] <=> trans-Dodec-2-enoyl-[acp] + H2O (R04965, EC 4.2.1.59). Catalysed by 3-hydroxyacyl-[acyl-carrier protein] dehydratase / trans-2-decenoyl-[acyl-carrier protein] isomerase: fabA; 3-hydroxyacyl-[acyl-carrier-protein] dehydratase: G3A56_03140, fabZ.
(20) trans-Dodec-2-enoyl-[acp] <=> Dodecanoyl-[acyl-carrier protein]. Dodecanoyl-[acyl-carrier protein] + NAD+ <=> trans-Dodec-2-enoyl-[acp] + NADH + H+ (R04724, EC 1.3.1.9). Catalysed by enoyl-[acyl-carrier protein] reductase I: fabI. Alternatively: Dodecanoyl-[acyl-carrier protein] + NADP+ <=> trans-Dodec-2-enoyl-[acp] + NADPH + H+ (R04725, EC 1.3.1.10). Catalysed by enoyl-[acyl-carrier protein] reductase I: fabI.
(21) Dodecanoyl-[acyl-carrier protein] + Malonyl-[acyl-carrier protein] <=> 3-Oxotetradecanoyl-[acp]. Dodecanoyl-[acyl-carrier protein] + Malonyl-[acyl-carrier protein] <=> 3-Oxotetradecanoyl-[acp] + CO2 + Acyl-carrier protein (R04726, EC 2.3.1.179, 2.3.1.41). Catalysed by 3-oxoacyl-[acyl-carrier-protein] synthase I: fabB; 3-oxoacyl-[acyl-carrier-protein] synthase II: G3A56_03145, G3A56_03150, fabF.
(22) 3-Oxotetradecanoyl-[acp] <=> (3R)-3-Hydroxytetradecanoyl-[acyl-carrier protein]. (3R)-3-Hydroxytetradecanoyl-[acyl-carrier protein] + NADP+ <=> 3-Oxotetradecanoyl-[acp] + NADPH + H+ (R04566, EC 1.1.1.100). Catalysed by 3-oxoacyl-[acyl-carrier protein] reductase: fabG, G3A56_05860, G3A56_22030.
(23) (3R)-3-Hydroxytetradecanoyl-[acyl-carrier protein] <=> trans-Tetradec-2-enoyl-[acp]. (3R)-3-Hydroxytetradecanoyl-[acyl-carrier protein] <=> trans-Tetradec-2-enoyl-[acp] + H2O (R04568, EC 4.2.1.59). Catalysed by 3-hydroxyacyl-[acyl-carrier protein] dehydratase / trans-2-decenoyl-[acyl-carrier protein] isomerase: fabA; 3-hydroxyacyl-[acyl-carrier-protein] dehydratase: G3A56_03140, fabZ.
(24) trans-Tetradec-2-enoyl-[acp] <=> Tetradecanoyl-[acp]. Tetradecanoyl-[acp] + NAD+ <=> trans-Tetradec-2-enoyl-[acp] + NADH + H+ (R04966, EC 1.3.1.9). Catalysed by enoyl-[acyl-carrier protein] reductase I: fabI. Alternatively: Tetradecanoyl-[acp] + NADP+ <=> trans-Tetradec-2-enoyl-[acp] + NADPH + H+ (R04967, EC 1.3.1.10). Catalysed by enoyl-[acyl-carrier protein] reductase I: fabI.
(25) Tetradecanoyl-[acp] + Malonyl-[acyl-carrier protein] <=> 3-Oxohexadecanoyl-[acp]. Tetradecanoyl-[acp] + Malonyl-[acyl-carrier protein] <=> 3-Oxohexadecanoyl-[acp] + CO2 + Acyl-carrier protein (R04968, EC 2.3.1.179, 2.3.1.41). Catalysed by 3-oxoacyl-[acyl-carrier-protein] synthase I: fabB; 3-oxoacyl-[acyl-carrier-protein] synthase II: G3A56_03145, G3A56_03150, fabF.
(26) 3-Oxohexadecanoyl-[acp] <=> (3R)-3-Hydroxypalmitoyl-[acyl-carrier protein]. (3R)-3-Hydroxypalmitoyl-[acyl-carrier protein] + NADP+ <=> 3-Oxohexadecanoyl-[acp] + NADPH + H+ (R04543, EC 1.1.1.100). Catalysed by 3-oxoacyl-[acyl-carrier protein] reductase: fabG, G3A56_05860, G3A56_22030.
(27) (3R)-3-Hydroxypalmitoyl-[acyl-carrier protein] <=> trans-Hexadec-2-enoyl-[acp]. (3R)-3-Hydroxypalmitoyl-[acyl-carrier protein] <=> trans-Hexadec-2-enoyl-[acp] + H2O (R04544, EC 4.2.1.59). Catalysed by 3-hydroxyacyl-[acyl-carrier protein] dehydratase / trans-2-decenoyl-[acyl-carrier protein] isomerase: fabA; 3-hydroxyacyl-[acyl-carrier-protein] dehydratase: G3A56_03140, fabZ.
(28) trans-Hexadec-2-enoyl-[acp] <=> Hexadecanoyl-[acp]. Hexadecanoyl-[acp] + NAD+ <=> trans-Hexadec-2-enoyl-[acp] + NADH + H+ (R04969, EC 1.3.1.9). Catalysed by enoyl-[acyl-carrier protein] reductase I: fabI. Alternatively: Hexadecanoyl-[acp] + NADP+ <=> trans-Hexadec-2-enoyl-[acp] + NADPH + H+ (R04970, EC 1.3.1.10). Catalysed by enoyl-[acyl-carrier protein] reductase I: fabI.

Citrate cycle (TCA cycle, Krebs cycle) (module M00009, complete in this genome):
(1) Acetyl-CoA + Oxaloacetate <=> Citrate. Citrate + CoA <=> Acetyl-CoA + H2O + Oxaloacetate (R00351, EC 2.3.3.1). Catalysed by citrate synthase: gltA (G3A56_03980).
(2) Citrate <=> Isocitrate. Citrate <=> cis-Aconitate + H2O (R01325, EC 4.2.1.3). Catalysed by aconitate hydratase 2 / 2-methylisocitrate dehydratase: G3A56_23410; aconitate hydratase A / 2-methylisocitrate dehydratase: acnA (G3A56_12345). Then: Isocitrate <=> cis-Aconitate + H2O (R01900, EC 4.2.1.3). Catalysed by aconitate hydratase 2 / 2-methylisocitrate dehydratase: G3A56_23410; aconitate hydratase A / 2-methylisocitrate dehydratase: acnA. Alternatively: Citrate <=> Isocitrate (R01324, EC 4.2.1.3). Catalysed by aconitate hydratase 2 / 2-methylisocitrate dehydratase: G3A56_23410; aconitate hydratase A / 2-methylisocitrate dehydratase: acnA.
(3) Isocitrate <=> 2-Oxoglutarate. Isocitrate + NADP+ <=> Oxalosuccinate + NADPH + H+ (R01899, EC 1.1.1.42). Catalysed by isocitrate dehydrogenase: G3A56_00725. Then: Oxalosuccinate <=> 2-Oxoglutarate + CO2 (R00268, EC 1.1.1.42). Catalysed by isocitrate dehydrogenase: G3A56_00725. Alternatively: Isocitrate + NADP+ <=> 2-Oxoglutarate + CO2 + NADPH + H+ (R00267, EC 1.1.1.42). Catalysed by isocitrate dehydrogenase: G3A56_00725.
(4) 2-Oxoglutarate + Enzyme N6-(lipoyl)lysine => [Dihydrolipoyllysine-residue succinyltransferase] S-succinyldihydrolipoyllysine. 2-Oxoglutarate + Thiamin diphosphate <=> 3-Carboxy-1-hydroxypropyl-ThPP + CO2 (R00621, EC 1.2.4.2). Catalysed by 2-oxoglutarate dehydrogenase E1 component: G3A56_12595. Then: 3-Carboxy-1-hydroxypropyl-ThPP + Enzyme N6-(lipoyl)lysine <=> [Dihydrolipoyllysine-residue succinyltransferase] S-succinyldihydrolipoyllysine + Thiamin diphosphate (R03316, EC 1.2.4.2). Catalysed by 2-oxoglutarate dehydrogenase E1 component: G3A56_12595. Alternatively: 2-Oxoglutarate + Enzyme N6-(lipoyl)lysine <=> [Dihydrolipoyllysine-residue succinyltransferase] S-succinyldihydrolipoyllysine + CO2 (R01700, EC 1.2.4.2). Catalysed by 2-oxoglutarate dehydrogenase E1 component: G3A56_12595.
(5) [Dihydrolipoyllysine-residue succinyltransferase] S-succinyldihydrolipoyllysine => Succinyl-CoA + Enzyme N6-(dihydrolipoyl)lysine. Succinyl-CoA + Enzyme N6-(dihydrolipoyl)lysine <=> CoA + [Dihydrolipoyllysine-residue succinyltransferase] S-succinyldihydrolipoyllysine (R02570, EC 2.3.1.61). Catalysed by 2-oxoglutarate dehydrogenase E2 component (dihydrolipoamide succinyltransferase): odhB (G3A56_12600).
(6) Enzyme N6-(dihydrolipoyl)lysine <=> Enzyme N6-(lipoyl)lysine. Enzyme N6-(dihydrolipoyl)lysine + NAD+ <=> Enzyme N6-(lipoyl)lysine + NADH + H+ (R07618, EC 1.8.1.4). Catalysed by dihydrolipoyl dehydrogenase: lpdA (G3A56_03920), G3A56_12615.
(7) Succinyl-CoA <=> Succinate. ATP + Succinate + CoA <=> ADP + Orthophosphate + Succinyl-CoA (R00405, EC 6.2.1.5). Catalysed by succinyl-CoA synthetase alpha subunit: sucD (G3A56_12590); succinyl-CoA synthetase beta subunit: sucC (G3A56_12585). Alternatively: Succinyl-CoA + Acetate <=> Acetyl-CoA + Succinate (R10343, EC 2.8.3.18). Catalysed by succinyl-CoA:acetate CoA-transferase: G3A56_09490.
(8) Succinate <=> Fumarate. Quinone + Succinate <=> Hydroquinone + Fumarate (R02164, EC 1.3.5.1). Catalysed by succinate dehydrogenase flavoprotein subunit: G3A56_12560; succinate dehydrogenase iron-sulfur subunit: G3A56_12565; succinate dehydrogenase cytochrome b subunit: sdhC (G3A56_12550); succinate dehydrogenase membrane anchor subunit: sdhD (G3A56_12555).
(9) Fumarate <=> (S)-Malate. (S)-Malate <=> Fumarate + H2O (R01082, EC 4.2.1.2). Catalysed by fumarate hydratase, class II: fumC (G3A56_03055).
(10) (S)-Malate <=> Oxaloacetate. (S)-Malate + NAD+ <=> Oxaloacetate + NADH + H+ (R00342, EC 1.1.1.37). Catalysed by malate dehydrogenase: mdh (G3A56_12580). Alternatively: (S)-Malate + Quinone <=> Oxaloacetate + Hydroquinone (R00361, EC 1.1.5.4). Catalysed by malate dehydrogenase (quinone): mqo (G3A56_06770).

Pentose phosphate pathway (Pentose phosphate cycle) (module M00004, complete in this genome):
(1) beta-D-Glucose 6-phosphate <=> D-Glucono-1,5-lactone 6-phosphate. beta-D-Glucose 6-phosphate + NADP+ <=> D-Glucono-1,5-lactone 6-phosphate + NADPH + H+ (R02736, EC 1.1.1.363, 1.1.1.49). Catalysed by glucose-6-phosphate 1-dehydrogenase: zwf (G3A56_08085). Alternatively: beta-D-Glucose 6-phosphate + NAD+ <=> D-Glucono-1,5-lactone 6-phosphate + NADH + H+ (R10907, EC 1.1.1.363). Catalysed by glucose-6-phosphate 1-dehydrogenase: zwf.
(2) D-Glucono-1,5-lactone 6-phosphate <=> 6-Phospho-D-gluconate. D-Glucono-1,5-lactone 6-phosphate + H2O <=> 6-Phospho-D-gluconate (R02035, EC 3.1.1.31). Catalysed by 6-phosphogluconolactonase: pgl (G3A56_08090).
(3) 6-Phospho-D-gluconate <=> D-Ribulose 5-phosphate. 6-Phospho-D-gluconate + NADP+ <=> D-Ribulose 5-phosphate + CO2 + NADPH + H+ (R01528, EC 1.1.1.44). Catalysed by 6-phosphogluconate dehydrogenase: gndA (G3A56_03430). Alternatively: 6-Phospho-D-gluconate + NAD+ <=> D-Ribulose 5-phosphate + CO2 + NADH + H+ (R10221, EC 1.1.1.343). Catalysed by 6-phosphogluconate dehydrogenase: gndA.
(4) D-Ribulose 5-phosphate <=> D-Xylulose 5-phosphate (R01529, EC 5.1.3.1). Catalysed by ribulose-phosphate 3-epimerase: G3A56_00880.
(5) From the product of step 3: D-Ribulose 5-phosphate <=> D-Ribose 5-phosphate. D-Ribose 5-phosphate <=> D-Ribulose 5-phosphate (R01056, EC 5.3.1.6). Catalysed by ribose 5-phosphate isomerase A: rpiA (G3A56_03070).
(6) D-Ribose 5-phosphate + D-Xylulose 5-phosphate <=> Sedoheptulose 7-phosphate + D-Glyceraldehyde 3-phosphate. Sedoheptulose 7-phosphate + D-Glyceraldehyde 3-phosphate <=> D-Ribose 5-phosphate + D-Xylulose 5-phosphate (R01641, EC 2.2.1.1). Catalysed by transketolase: tkt (G3A56_20635).
(7) Sedoheptulose 7-phosphate + D-Glyceraldehyde 3-phosphate <=> D-Erythrose 4-phosphate + D-Fructose 6-phosphate (R08575, EC 2.2.1.2). Catalysed by transaldolase: tal (G3A56_24165).
(8) D-Erythrose 4-phosphate + D-Xylulose 5-phosphate <=> D-Fructose 6-phosphate + D-Glyceraldehyde 3-phosphate. D-Fructose 6-phosphate + D-Glyceraldehyde 3-phosphate <=> D-Erythrose 4-phosphate + D-Xylulose 5-phosphate (R01067, EC 2.2.1.1). Catalysed by transketolase: tkt.
(9) D-Fructose 6-phosphate <=> alpha-D-Glucose 6-phosphate. alpha-D-Glucose 6-phosphate <=> D-Fructose 6-phosphate (R13199, EC 5.3.1.9). Catalysed by glucose-6-phosphate isomerase: pgi (G3A56_09450).
(10) alpha-D-Glucose 6-phosphate <=> beta-D-Glucose 6-phosphate (R02739, EC 5.3.1.9). Catalysed by glucose-6-phosphate isomerase: pgi.

Valine/isoleucine biosynthesis, pyruvate => valine / 2-oxobutanoate => isoleucine (module M00019, complete in this genome):
(1) Pyruvate <=> (S)-2-Acetolactate. (S)-2-Acetolactate + CO2 <=> 2 Pyruvate (R00226, EC 2.2.1.6). Catalysed by acetolactate synthase I/II/III large subunit: G3A56_15305, G3A56_15720; acetolactate synthase I/III small subunit: ilvN (G3A56_15725).
(2) (S)-2-Acetolactate <=> 3-Hydroxy-3-methyl-2-oxobutanoic acid (R05071, EC 1.1.1.86). Catalysed by ketol-acid reductoisomerase: ilvC (G3A56_15815).
(3) 3-Hydroxy-3-methyl-2-oxobutanoic acid => (R)-2,3-Dihydroxy-3-methylbutanoate. (R)-2,3-Dihydroxy-3-methylbutanoate + NADP+ <=> 3-Hydroxy-3-methyl-2-oxobutanoic acid + NADPH + H+ (R04440, EC 1.1.1.86). Catalysed by ketol-acid reductoisomerase: ilvC.
- Alternative to steps 2-3: (S)-2-Acetolactate => (R)-2,3-Dihydroxy-3-methylbutanoate. (R)-2,3-Dihydroxy-3-methylbutanoate + NADP+ <=> (S)-2-Acetolactate + NADPH + H+ (R04439, EC 1.1.1.86). Catalysed by ketol-acid reductoisomerase: ilvC.
(4) (R)-2,3-Dihydroxy-3-methylbutanoate <=> 3-Methyl-2-oxobutanoic acid. (R)-2,3-Dihydroxy-3-methylbutanoate <=> 3-Methyl-2-oxobutanoic acid + H2O (R04441, EC 4.2.1.9). Catalysed by dihydroxy-acid dehydratase: ilvD (G3A56_00545).
(5) 3-Methyl-2-oxobutanoic acid <=> L-Valine. L-Valine + 2-Oxoglutarate <=> 3-Methyl-2-oxobutanoic acid + L-Glutamate (R01214, EC 2.6.1.42). Catalysed by branched-chain amino acid aminotransferase: G3A56_06460.
(6) New starting compound: 2-Oxobutanoate <=> (S)-2-Aceto-2-hydroxybutanoate. Pyruvate + 2-Oxobutanoate <=> (S)-2-Aceto-2-hydroxybutanoate + CO2 (R08648, EC 2.2.1.6). Catalysed by acetolactate synthase I/II/III large subunit: G3A56_15305, G3A56_15720; acetolactate synthase I/III small subunit: ilvN.
(7) (S)-2-Aceto-2-hydroxybutanoate <=> (R)-3-Hydroxy-3-methyl-2-oxopentanoate (R05069, EC 1.1.1.86). Catalysed by ketol-acid reductoisomerase: ilvC.
(8) (R)-3-Hydroxy-3-methyl-2-oxopentanoate => (R)-2,3-Dihydroxy-3-methylpentanoate. (R)-2,3-Dihydroxy-3-methylpentanoate + NADP+ <=> (R)-3-Hydroxy-3-methyl-2-oxopentanoate + NADPH + H+ (R05068, EC 1.1.1.86). Catalysed by ketol-acid reductoisomerase: ilvC.
(9) (R)-2,3-Dihydroxy-3-methylpentanoate <=> (S)-3-Methyl-2-oxopentanoic acid. (R)-2,3-Dihydroxy-3-methylpentanoate <=> (S)-3-Methyl-2-oxopentanoic acid + H2O (R05070, EC 4.2.1.9). Catalysed by dihydroxy-acid dehydratase: ilvD.
(10) (S)-3-Methyl-2-oxopentanoic acid <=> L-Isoleucine. L-Isoleucine + 2-Oxoglutarate <=> (S)-3-Methyl-2-oxopentanoic acid + L-Glutamate (R02199, EC 2.6.1.42). Catalysed by branched-chain amino acid aminotransferase: G3A56_06460.

Deoxyribonucleotide biosynthesis, ADP/GDP/CDP/UDP => dATP/dGTP/dCTP/dUTP (module M00053, complete in this genome):
(1) ADP <=> dADP. dADP + Thioredoxin disulfide + H2O <=> Thioredoxin + ADP (R02017, EC 1.17.4.1). Catalysed by ribonucleoside-diphosphate reductase alpha chain: G3A56_01435, nrdE (G3A56_11280); ribonucleoside-diphosphate reductase beta chain: nrdF (G3A56_11275).
(2) dADP <=> dATP. ATP + dADP <=> ADP + dATP (R01137, EC 2.7.4.6). Catalysed by nucleoside-diphosphate kinase: ndk (G3A56_05225).
(3) New starting compound: GDP <=> dGDP. dGDP + Thioredoxin disulfide + H2O <=> GDP + Thioredoxin (R02019, EC 1.17.4.1). Catalysed by ribonucleoside-diphosphate reductase alpha chain: G3A56_01435, nrdE; ribonucleoside-diphosphate reductase beta chain: nrdF.
(4) dGDP <=> dGTP. ATP + dGDP <=> ADP + dGTP (R01857, EC 2.7.4.6). Catalysed by nucleoside-diphosphate kinase: ndk.
(5) New starting compound: CDP <=> dCDP. dCDP + Thioredoxin disulfide + H2O <=> Thioredoxin + CDP (R02024, EC 1.17.4.1). Catalysed by ribonucleoside-diphosphate reductase alpha chain: G3A56_01435, nrdE; ribonucleoside-diphosphate reductase beta chain: nrdF.
(6) dCDP <=> dCTP. ATP + dCDP <=> ADP + dCTP (R02326, EC 2.7.4.6). Catalysed by nucleoside-diphosphate kinase: ndk.
(7) New starting compound: UDP <=> dUDP. dUDP + Thioredoxin disulfide + H2O <=> Thioredoxin + UDP (R02018, EC 1.17.4.1). Catalysed by ribonucleoside-diphosphate reductase alpha chain: G3A56_01435, nrdE; ribonucleoside-diphosphate reductase beta chain: nrdF.
(8) dUDP <=> dUTP. ATP + dUDP <=> ADP + dUTP (R02331, EC 2.7.4.6). Catalysed by nucleoside-diphosphate kinase: ndk.

PreQ1 biosynthesis, GTP => 7-Aminomethyl-7-deazaguanine (module M00988, complete in this genome):
(1) GTP <=> Formamidopyrimidine nucleoside triphosphate. GTP + H2O <=> Formamidopyrimidine nucleoside triphosphate (R00428, EC 3.5.4.16). Catalysed by GTP cyclohydrolase IA: folE (G3A56_01345).
(2) Formamidopyrimidine nucleoside triphosphate <=> 2,5-Diaminopyrimidine nucleoside triphosphate. Formamidopyrimidine nucleoside triphosphate + H2O <=> 2,5-Diaminopyrimidine nucleoside triphosphate + Formate (R05046, EC 3.5.4.16). Catalysed by GTP cyclohydrolase IA: folE.
(3) 2,5-Diaminopyrimidine nucleoside triphosphate <=> 2,5-Diamino-6-(5'-triphosphoryl-3',4'-trihydroxy-2'-oxopentyl)-amino-4-oxopyrimidine (R05048, EC 3.5.4.16). Catalysed by GTP cyclohydrolase IA: folE.
(4) 2,5-Diamino-6-(5'-triphosphoryl-3',4'-trihydroxy-2'-oxopentyl)-amino-4-oxopyrimidine <=> 7,8-Dihydroneopterin 3'-triphosphate. 7,8-Dihydroneopterin 3'-triphosphate + H2O <=> 2,5-Diamino-6-(5'-triphosphoryl-3',4'-trihydroxy-2'-oxopentyl)-amino-4-oxopyrimidine (R04639, EC 3.5.4.16). Catalysed by GTP cyclohydrolase IA: folE.
(5) 7,8-Dihydroneopterin 3'-triphosphate <=> 6-Carboxy-5,6,7,8-tetrahydropterin. 7,8-Dihydroneopterin 3'-triphosphate + H2O <=> 6-Carboxy-5,6,7,8-tetrahydropterin + Acetaldehyde + Triphosphate (R09959, EC 4.1.2.50). Catalysed by 6-pyruvoyltetrahydropterin/6-carboxytetrahydropterin synthase: queD (G3A56_18445).
(6) 6-Carboxy-5,6,7,8-tetrahydropterin <=> 7-Carboxy-7-carbaguanine. 6-Carboxy-5,6,7,8-tetrahydropterin <=> 7-Carboxy-7-carbaguanine + Ammonia (R10002, EC 4.3.99.3). Catalysed by 7-carboxy-7-deazaguanine synthase: queE (G3A56_18440).
(7) 7-Carboxy-7-carbaguanine <=> 7-Cyano-7-carbaguanine. 2 ATP + Ammonia + 7-Carboxy-7-carbaguanine <=> 2 AMP + 2 Diphosphate + 7-Cyano-7-carbaguanine (R09978, EC 6.3.4.20). Catalysed by 7-cyano-7-deazaguanine synthase: queC (G3A56_18450).
(8) 7-Cyano-7-carbaguanine <=> 7-Aminomethyl-7-carbaguanine. 7-Aminomethyl-7-carbaguanine + 2 NADP+ <=> 7-Cyano-7-carbaguanine + 2 NADPH + 2 H+ (R07605, EC 1.7.1.13). Catalysed by 7-cyano-7-deazaguanine reductase: queF (G3A56_14570).

Shikimate pathway, phosphoenolpyruvate + erythrose-4P => chorismate (module M00022, complete in this genome):
(1) Phosphoenolpyruvate + D-Erythrose 4-phosphate <=> 2-Dehydro-3-deoxy-D-arabino-heptonate 7-phosphate. Phosphoenolpyruvate + D-Erythrose 4-phosphate + H2O <=> 2-Dehydro-3-deoxy-D-arabino-heptonate 7-phosphate + Orthophosphate (R01826, EC 2.5.1.54). Catalysed by 3-deoxy-7-phosphoheptulonate synthase: G3A56_03085.
(2) 2-Dehydro-3-deoxy-D-arabino-heptonate 7-phosphate <=> 3-Dehydroquinate. 2-Dehydro-3-deoxy-D-arabino-heptonate 7-phosphate <=> 3-Dehydroquinate + Orthophosphate (R03083, EC 4.2.3.4). Catalysed by 3-dehydroquinate synthase: G3A56_19910.
(3) 3-Dehydroquinate <=> 3-Dehydroshikimate. 3-Dehydroquinate <=> 3-Dehydroshikimate + H2O (R03084, EC 4.2.1.10). Catalysed by 3-dehydroquinate dehydratase II: aroQ (G3A56_04250), aroQ (G3A56_24500).
(4) 3-Dehydroshikimate <=> Shikimate. Shikimate + NADP+ <=> 3-Dehydroshikimate + NADPH + H+ (R02413, EC 1.1.1.25). Catalysed by shikimate dehydrogenase: G3A56_11605.
(5) Shikimate <=> Shikimate 3-phosphate. ATP + Shikimate <=> ADP + Shikimate 3-phosphate (R02412, EC 2.7.1.71). Catalysed by shikimate kinase: G3A56_19915.
(6) Shikimate 3-phosphate <=> 5-O-(1-Carboxyvinyl)-3-phosphoshikimate. Phosphoenolpyruvate + Shikimate 3-phosphate <=> Orthophosphate + 5-O-(1-Carboxyvinyl)-3-phosphoshikimate (R03460, EC 2.5.1.19). Catalysed by 3-phosphoshikimate 1-carboxyvinyltransferase: G3A56_07910.
(7) 5-O-(1-Carboxyvinyl)-3-phosphoshikimate <=> Chorismate. 5-O-(1-Carboxyvinyl)-3-phosphoshikimate <=> Chorismate + Orthophosphate (R01714, EC 4.2.3.5). Catalysed by chorismate synthase: aroC (G3A56_07055).

UDP-MurNAc biosynthesis, Fru-6P => UDP-MurNAc (module M00995, complete in this genome):
(1) D-Fructose 6-phosphate <=> D-Glucosamine 6-phosphate. L-Glutamine + D-Fructose 6-phosphate <=> L-Glutamate + D-Glucosamine 6-phosphate (R00768, EC 2.6.1.16). Catalysed by glutamine---fructose-6-phosphate transaminase (isomerizing): glmS (G3A56_01165).
(2) D-Glucosamine 6-phosphate <=> alpha-D-Glucosamine 1-phosphate. alpha-D-Glucosamine 1-phosphate <=> D-Glucosamine 6-phosphate (R02060, EC 5.4.2.10). Catalysed by phosphoglucosamine mutase: G3A56_20485.
(3) alpha-D-Glucosamine 1-phosphate <=> N-Acetyl-alpha-D-glucosamine 1-phosphate. Acetyl-CoA + alpha-D-Glucosamine 1-phosphate <=> CoA + N-Acetyl-alpha-D-glucosamine 1-phosphate (R05332, EC 2.3.1.157). Catalysed by bifunctional UDP-N-acetylglucosamine pyrophosphorylase / glucosamine-1-phosphate N-acetyltransferase: glmU (G3A56_01160).
(4) N-Acetyl-alpha-D-glucosamine 1-phosphate <=> UDP-N-acetyl-alpha-D-glucosamine. UTP + N-Acetyl-alpha-D-glucosamine 1-phosphate <=> Diphosphate + UDP-N-acetyl-alpha-D-glucosamine (R00416, EC 2.7.7.23). Catalysed by bifunctional UDP-N-acetylglucosamine pyrophosphorylase / glucosamine-1-phosphate N-acetyltransferase: glmU.
(5) UDP-N-acetyl-alpha-D-glucosamine <=> UDP-N-acetyl-3-(1-carboxyvinyl)-D-glucosamine. Phosphoenolpyruvate + UDP-N-acetyl-alpha-D-glucosamine <=> UDP-N-acetyl-3-(1-carboxyvinyl)-D-glucosamine + Orthophosphate (R00660, EC 2.5.1.7). Catalysed by UDP-N-acetylglucosamine 1-carboxyvinyltransferase: murA (G3A56_08380), murA (G3A56_27150).
(6) UDP-N-acetyl-3-(1-carboxyvinyl)-D-glucosamine <=> UDP-N-acetylmuramate. UDP-N-acetylmuramate + NAD+ <=> UDP-N-acetyl-3-(1-carboxyvinyl)-D-glucosamine + NADH + H+ (R03191, EC 1.3.1.98). Catalysed by UDP-N-acetylmuramate dehydrogenase: murB (G3A56_15455). Alternatively: UDP-N-acetylmuramate + NADP+ <=> UDP-N-acetyl-3-(1-carboxyvinyl)-D-glucosamine + NADPH + H+ (R03192, EC 1.3.1.98). Catalysed by UDP-N-acetylmuramate dehydrogenase: murB.

Tryptophan biosynthesis, chorismate => tryptophan (module M00023, complete in this genome):
(1) Chorismate <=> Anthranilate. Chorismate + Ammonia <=> Anthranilate + Pyruvate + H2O (R00985, EC 4.1.3.27). Catalysed by anthranilate synthase: G3A56_14485. Alternatively: Chorismate + L-Glutamine <=> Anthranilate + Pyruvate + L-Glutamate (R00986, EC 4.1.3.27). Catalysed by anthranilate synthase: G3A56_14485.
(2) Anthranilate <=> N-(5-Phospho-D-ribosyl)anthranilate. N-(5-Phospho-D-ribosyl)anthranilate + Diphosphate <=> Anthranilate + 5-Phospho-alpha-D-ribose 1-diphosphate (R01073, EC 2.4.2.18). Catalysed by anthranilate phosphoribosyltransferase: trpD (G3A56_02720).
(3) N-(5-Phospho-D-ribosyl)anthranilate <=> 1-(2-Carboxyphenylamino)-1-deoxy-D-ribulose 5-phosphate (R03509, EC 5.3.1.24). Catalysed by phosphoribosylanthranilate isomerase: G3A56_11535.
(4) 1-(2-Carboxyphenylamino)-1-deoxy-D-ribulose 5-phosphate <=> Indoleglycerol phosphate. 1-(2-Carboxyphenylamino)-1-deoxy-D-ribulose 5-phosphate <=> Indoleglycerol phosphate + CO2 + H2O (R03508, EC 4.1.1.48). Catalysed by indole-3-glycerol phosphate synthase: trpC (G3A56_02715).
(5) Indoleglycerol phosphate <=> L-Tryptophan. L-Serine + Indoleglycerol phosphate <=> L-Tryptophan + D-Glyceraldehyde 3-phosphate + H2O (R02722, EC 4.2.1.20). Catalysed by tryptophan synthase alpha chain: G3A56_11525; tryptophan synthase beta chain: trpB (G3A56_11530).

Glyoxylate cycle (module M00012, complete in this genome):
(1) Acetyl-CoA + Oxaloacetate <=> Citrate. Reaction R00351 (gltA), as in step 1 of module M00009.
(2) Citrate <=> cis-Aconitate. Reaction R01325 (G3A56_23410, acnA), as in step 2 of module M00009.
(3) cis-Aconitate <=> Isocitrate. Reaction R01900 (G3A56_23410, acnA), as in step 2 of module M00009.
(4) Isocitrate <=> Glyoxylate. Isocitrate <=> Succinate + Glyoxylate (R00479, EC 4.1.3.1). Catalysed by isocitrate/methylisocitrate lyase: aceA (G3A56_08050).
(5) Acetyl-CoA + Glyoxylate <=> (S)-Malate. (S)-Malate + CoA <=> Acetyl-CoA + H2O + Glyoxylate (R00472, EC 2.3.3.9). Catalysed by malate synthase: G3A56_11380.
(6) (S)-Malate <=> Oxaloacetate. Reaction R00342 (mdh), as in step 10 of module M00009.

Glycolysis, core module involving three-carbon compounds (module M00002, complete in this genome):
(1) Glycerone phosphate <=> D-Glyceraldehyde 3-phosphate. D-Glyceraldehyde 3-phosphate <=> Glycerone phosphate (R01015, EC 5.3.1.1). Catalysed by triosephosphate isomerase (TIM): G3A56_03035.
(2) D-Glyceraldehyde 3-phosphate <=> 3-Phospho-D-glyceroyl phosphate. D-Glyceraldehyde 3-phosphate + Orthophosphate + NAD+ <=> 3-Phospho-D-glyceroyl phosphate + NADH + H+ (R01061, EC 1.2.1.12). Catalysed by glyceraldehyde 3-phosphate dehydrogenase (phosphorylating): gap (G3A56_20640).
(3) 3-Phospho-D-glyceroyl phosphate <=> 3-Phospho-D-glycerate. ATP + 3-Phospho-D-glycerate <=> ADP + 3-Phospho-D-glyceroyl phosphate (R01512, EC 2.7.2.3). Catalysed by phosphoglycerate kinase: G3A56_20655.
(4) 3-Phospho-D-glycerate <=> 2-Phospho-D-glycerate. 2-Phospho-D-glycerate <=> 3-Phospho-D-glycerate (R01518, EC 5.4.2.12). Catalysed by 2,3-bisphosphoglycerate-independent phosphoglycerate mutase: G3A56_19155.
(5) 2-Phospho-D-glycerate <=> Phosphoenolpyruvate. 2-Phospho-D-glycerate <=> Phosphoenolpyruvate + H2O (R00658, EC 4.2.1.11). Catalysed by enolase 1/2/3: eno (G3A56_03950).
(6) Phosphoenolpyruvate <=> Pyruvate. ATP + Pyruvate <=> ADP + Phosphoenolpyruvate (R00200, EC 2.7.1.40). Catalysed by pyruvate kinase: pyk (G3A56_20775).

Threonine biosynthesis, aspartate => homoserine => threonine (module M00018, complete in this genome):
(1) L-Aspartate <=> 4-Phospho-L-aspartate. ATP + L-Aspartate <=> ADP + 4-Phospho-L-aspartate (R00480, EC 2.7.2.4). Catalysed by aspartate kinase: G3A56_23035.
(2) 4-Phospho-L-aspartate <=> L-Aspartate 4-semialdehyde. L-Aspartate 4-semialdehyde + Orthophosphate + NADP+ <=> 4-Phospho-L-aspartate + NADPH + H+ (R02291, EC 1.2.1.11). Catalysed by aspartate-semialdehyde dehydrogenase: G3A56_13500.
